De Novo Triacylglycerol Biosynthesis TG(18:4(6Z,9Z,12Z,15Z)/14:1(9Z)/20:4(8Z,11Z,14Z,17Z)) (SMP0025804, PW026679)

Organism: Homo sapiens
Category: Metabolic

Description
A triglyceride (TG, triacylglycerol, TAG, or triacylglyceride) is an ester derived from glycerol and three fatty acids. Triglycerides are the main constituents of body fat in humans and other animals, as well as vegetable fat. They are also present in the blood to enable the bidirectional transference of adipose fat and blood glucose from the liver, and are a major component of human skin oils. (Wikipedia) De novo biosynthesis of triglycerides is also known as the phosphatidic acid pathway, and it is mainly associated with the liver and adipose tissue. All membrane-localized enzymes are coloured dark green in the image. First, dihydroxyacetone phosphate (or glycerone phosphate) from glycolysis is used by the cytosolic enzyme glycerol-3-phosphate dehydrogenase [NAD(+)] to synthesize sn-glycerol 3-phosphate. Second, the mitochondrial outer membrane enzyme glycerol-3-phosphate acyltransferase esterifies an acyl-group to the sn-1 position of sn-glycerol 3-phosphate to form 1-acyl-sn-glycerol 3-phosphate (lysophosphatidic acid or LPA). The next three steps are localized to the endoplasmic reticulum membrane. The enzyme 1-acyl-sn-glycerol-3-phosphate acyltransferase converts LPA into phosphatidic acid (1,2-diacyl-sn-glycerol 3-phosphate) by esterifying an acyl-group to the sn-2 position of the glycerol backbone. Next, magnesium-dependent phosphatidate phosphatase catalyzes the conversion of phosphatidic acid into diacylglycerol. Last, the enzyme diacylglycerol O-acyltransferase synthesizes triacylglycerol from diacylglycerol and a fatty acyl-CoA.

Reactions and transport
1. NADH + Dihydroxyacetone phosphate + Hydrogen Ion => NAD + Glycerol 3-phosphate; enzyme: Glycerol-3-phosphate dehydrogenase [NAD(+)], cytoplasmic (GPD1)
2. Glycerol 3-phosphate + Stearidonoyl-CoA => Coenzyme A + LPA(18:4(6Z,9Z,12Z,15Z)/0:0); enzyme: Glycerol-3-phosphate acyltransferase 1, mitochondrial (GPAM)
3. Myristoleoyl-CoA + LPA(18:4(6Z,9Z,12Z,15Z)/0:0) => Coenzyme A + PA(18:4(6Z,9Z,12Z,15Z)/14:1(9Z)); enzyme: 1-acyl-sn-glycerol-3-phosphate acyltransferase alpha (AGPAT1)
4. Water + PA(18:4(6Z,9Z,12Z,15Z)/14:1(9Z)) => DG(18:4(6Z,9Z,12Z,15Z)/14:1(9Z)/0:0) + Phosphate; enzyme: Phosphatidate phosphatase LPIN1 (LPIN1)
5. DG(18:4(6Z,9Z,12Z,15Z)/14:1(9Z)/0:0) + Eicosatetraenoyl-CoA => Coenzyme A + TG(18:4(6Z,9Z,12Z,15Z)/14:1(9Z)/20:4(8Z,11Z,14Z,17Z)); enzyme: Diacylglycerol O-acyltransferase 1 (DGAT1)

Linked pathways
Glycolysis via Dihydroxyacetone phosphate

Proteins
Glycerol-3-phosphate acyltransferase 1, mitochondrial (GPAM, Q9HCL2); Glycerol-3-phosphate dehydrogenase [NAD(+)], cytoplasmic (GPD1, P21695); 1-acyl-sn-glycerol-3-phosphate acyltransferase alpha (AGPAT1, Q99943); Diacylglycerol O-acyltransferase 1 (DGAT1, O75907); Phosphatidate phosphatase LPIN1 (LPIN1, Q14693)

Metabolites
Coenzyme A; DG(18:4(6Z,9Z,12Z,15Z)/14:1(9Z)/0:0); Dihydroxyacetone phosphate; Eicosatetraenoyl-CoA; Glycerol 3-phosphate; Hydrogen Ion; LPA(18:4(6Z,9Z,12Z,15Z)/0:0); Myristoleoyl-CoA; NAD; NADH; PA(18:4(6Z,9Z,12Z,15Z)/14:1(9Z)); Phosphate; Stearidonoyl-CoA; TG(18:4(6Z,9Z,12Z,15Z)/14:1(9Z)/20:4(8Z,11Z,14Z,17Z)); Water

References
PMID 18238778, PMID 21873652, PMID 16214399, PMID 8944226, PMID 24549054, PMID 7772607, PMID 14702039, PMID 17974005